Limonene and pinene degradation in Arabidopsis thaliana
Subsystem of Arabidopsis (sysbiolux/ISB705MetabolicNetworkModeling), a genome-scale metabolic model of Arabidopsis thaliana. It holds 11 reactions and 86 genes.
The model file names no subsystems; reactions are grouped by the subsystem or pathway that their identifiers have in BiGG, VMH, KEGG or MetaCyc, so a group may be only a fragment of its pathway.

1. aldehyde dehydrogenase, mitochondrial (ALDH3)
   H2O_x + NAD+_x + Perillyl aldehyde -> H+_x + NADH_x + Perillic acid
   Genes: ALDH2B7 [AT1G23800] or ALDH7B4 [AT1G54100] or ALDH2B4 [AT3G48000] or ALDH3I1 [AT4G34240]

2. cytochrome P450, putative
   H+_x + Oxygen_x + alpha-Pinene -> H2O_x + Pinocarveol
   Genes: CYP78A8 [AT1G01190] or CYP86A4 [AT1G01600] or CYP77B1 [AT1G11600] or CYP71A18 [AT1G11610] or CYP71B28 [AT1G13090] or CYP71B29 [AT1G13100] or CYP78A5 [AT1G13710] or CYP71A12 [AT2G30750] or CYP71A13 [AT2G30770] or LYC [AT3G10230] or CYP90D1 [AT3G13730] or CYP71B16 [AT3G26150] or CYP71B17 [AT3G26160] or CYP71B19 [AT3G26170] or CYP71B21 [AT3G26190] or CYP71B22 [AT3G26200] or CYP71B23 [AT3G26210] or CYP71B3 [AT3G26220] or CYP71B24 [AT3G26230] or CYP71B25 [AT3G26270] or CYP71B4 [AT3G26280] or CYP71B26 [AT3G26290] or CYP71B34 [AT3G26300] or CYP71B35 [AT3G26310] or CYP71B36 [AT3G26320] or PAD3 [AT3G26830] or BR6OX2 [AT3G30180] or CYP71B38 [AT3G44250] or BT2 [AT3G48360] or CYP76G1 [AT3G52970] or CYP71B5 [AT3G53280] or CYP71B30P [AT3G53290] or CYP71B31 [AT3G53300] or CYP94D2 [AT3G56630] or DES-1-LIKE [AT4G04930] or CYP71A19 [AT4G13290] or CYP71A20 [AT4G13310] or CYP705A2 [AT4G15350] or CYP705A3 [AT4G15360] or CYP82C4 [AT4G31940] or FAH1 [AT4G36220] or ROT3 [AT4G36380] or CYP81H1 [AT4G37310] or CYP81D5 [AT4G37320] or CYP81D4 [AT4G37330] or CYP81D3 [AT4G37340] or CYP81D2 [AT4G37360] or CYP81D8 [AT4G37370] or CYP81F3 [AT4G37400] or CYP81F4 [AT4G37410] or CYP91A2 [AT4G37430] or CYP84A4 [AT5G04330] or CYP77A9 [AT5G04630] or CYP77A4 [AT5G04660] or CPD [AT5G05690] or CYP78A7 [AT5G09970] or CYP86B1 [AT5G23190] or CYP71A15 [AT5G24950] or CYP71A14 [AT5G24960] or CYP71B11 [AT5G25120] or CYP71B12 [AT5G25130] or CYP71B13 [AT5G25140] or CYP71B14 [AT5G25180] or CYP81D1 [AT5G36220] or BR6OX1 [AT5G38970] or CYP71A16 [AT5G42590] or CYP96A4 [AT5G52320] or LUT2 [AT5G57030] or CYP81F2 [AT5G57220] or CYP71B10 [AT5G57260] or CYP86A1 [AT5G58860]

3. enoyl-CoA hydratase/isomerase family protein
   H2O_x + cis-2-Methyl-5-isopropylhexa-2,5-dienoyl-CoA -> 3-Hydroxy-2,6-dimethyl-5-methylene-heptanoyl-CoA
   Genes: MFP2 [AT3G06860] or ECHIA [AT4G16210] or AT4G16800 or AIM1 [AT4G29010]

4. ketose-bisphosphate aldolase class-II family protein
   3-Hydroxy-2,6-dimethyl-5-methylene-heptanoyl-CoA + NAD+_x -> 2,6-Dimethyl-5-methylene-3-oxo-heptanoyl-CoA + H+_x + NADH_x
   Genes: AT1G18270 or AT3G03330 or IBR1 [AT4G05530]

5. branched chain alpha-keto acid dehydrogenase E2 subunit (din3)
   2,6-Dimethyl-5-methylene-3-oxo-heptanoyl-CoA + CoA_x -> 3-Isopropylbut-3-enoyl-CoA + Propanoyl-CoA
   Genes: CTF7 [AT4G31400]

6. acyl-CoA thioesterase family protein
   3-Isopropylbut-3-enoyl-CoA + H2O_x -> 3-Isopropylbut-3-enoic acid + CoA_x
   Genes: FATB [AT1G08510] or FaTA [AT3G25110] or AT4G00520

7. enoyl-CoA hydratase/isomerase family protein
   H2O_x + trans-2-Methyl-5-isopropylhexa-2,5-dienoyl-CoA -> 3-Hydroxy-2,6-dimethyl-5-methylene-heptanoyl-CoA
   Genes: MFP2 [AT3G06860] or ECHIA [AT4G16210] or AT4G16800 or AIM1 [AT4G29010]

8. ketose-bisphosphate aldolase class-II family protein
   Pinocarveol -> H+_x + Pinocarvone
   Genes: AT1G18270 or AT3G03330 or IBR1 [AT4G05530]

9. ketose-bisphosphate aldolase class-II family protein
   2-Hydroxy-4-isopropenylcyclohexane-1-carboxyl-CoA + Acceptor -> 4-Isopropenyl-2-oxy-cyclohexanecarboxyl-CoA + Reduced acceptor
   Genes: AT1G18270 or AT3G03330 or IBR1 [AT4G05530]

10. cytochrome P450, putative
   Reduced acceptor + alpha-Pinene -> Acceptor + H2O_x + Myrtenol
   Genes: CYP78A8 [AT1G01190] or CYP86A4 [AT1G01600] or CYP77B1 [AT1G11600] or CYP71A18 [AT1G11610] or CYP71B28 [AT1G13090] or CYP71B29 [AT1G13100] or CYP78A5 [AT1G13710] or CYP71A12 [AT2G30750] or CYP71A13 [AT2G30770] or LYC [AT3G10230] or CYP90D1 [AT3G13730] or CYP71B16 [AT3G26150] or CYP71B17 [AT3G26160] or CYP71B19 [AT3G26170] or CYP71B21 [AT3G26190] or CYP71B22 [AT3G26200] or CYP71B23 [AT3G26210] or CYP71B3 [AT3G26220] or CYP71B24 [AT3G26230] or CYP71B25 [AT3G26270] or CYP71B4 [AT3G26280] or CYP71B26 [AT3G26290] or CYP71B34 [AT3G26300] or CYP71B35 [AT3G26310] or CYP71B36 [AT3G26320] or PAD3 [AT3G26830] or BR6OX2 [AT3G30180] or CYP71B38 [AT3G44250] or BT2 [AT3G48360] or CYP76G1 [AT3G52970] or CYP71B5 [AT3G53280] or CYP71B30P [AT3G53290] or CYP71B31 [AT3G53300] or CYP94D2 [AT3G56630] or DES-1-LIKE [AT4G04930] or CYP71A19 [AT4G13290] or CYP71A20 [AT4G13310] or CYP705A2 [AT4G15350] or CYP705A3 [AT4G15360] or CYP82C4 [AT4G31940] or FAH1 [AT4G36220] or ROT3 [AT4G36380] or CYP81H1 [AT4G37310] or CYP81D5 [AT4G37320] or CYP81D4 [AT4G37330] or CYP81D3 [AT4G37340] or CYP81D2 [AT4G37360] or CYP81D8 [AT4G37370] or CYP81F3 [AT4G37400] or CYP81F4 [AT4G37410] or CYP91A2 [AT4G37430] or CYP84A4 [AT5G04330] or CYP77A9 [AT5G04630] or CYP77A4 [AT5G04660] or CPD [AT5G05690] or CYP78A7 [AT5G09970] or CYP86B1 [AT5G23190] or CYP71A15 [AT5G24950] or CYP71A14 [AT5G24960] or CYP71B11 [AT5G25120] or CYP71B12 [AT5G25130] or CYP71B13 [AT5G25140] or CYP71B14 [AT5G25180] or CYP81D1 [AT5G36220] or BR6OX1 [AT5G38970] or CYP71A16 [AT5G42590] or CYP96A4 [AT5G52320] or LUT2 [AT5G57030] or CYP81F2 [AT5G57220] or CYP71B10 [AT5G57260] or CYP86A1 [AT5G58860]

11. ketose-bisphosphate aldolase class-II family protein
   Acceptor + Myrtenol + Oxygen_x -> 2 H2O_x + Myrtenal + Reduced acceptor
   Genes: AT1G18270 or AT3G03330 or IBR1 [AT4G05530]

Genes: ALDH2B7, ALDH7B4, ALDH2B4, ALDH3I1, AT1G18270, AT3G03330, IBR1, CYP78A8, CYP86A4, CYP77B1, CYP71A18, CYP71B28, CYP71B29, CYP78A5, CYP71A12, CYP71A13, LYC, CYP90D1, CYP71B16, CYP71B17, CYP71B19, CYP71B21, CYP71B22, CYP71B23, CYP71B3, CYP71B24, CYP71B25, CYP71B4, CYP71B26, CYP71B34, CYP71B35, CYP71B36, PAD3, BR6OX2, CYP71B38, BT2, CYP76G1, CYP71B5, CYP71B30P, CYP71B31, CYP94D2, DES-1-LIKE, CYP71A19, CYP71A20, CYP705A2, CYP705A3, CYP82C4, FAH1, ROT3, CYP81H1, CYP81D5, CYP81D4, CYP81D3, CYP81D2, CYP81D8, CYP81F3, CYP81F4, CYP91A2, CYP84A4, CYP77A9, CYP77A4, CPD, CYP78A7, CYP86B1, CYP71A15, CYP71A14, CYP71B11, CYP71B12, CYP71B13, CYP71B14, CYP81D1, BR6OX1, CYP71A16, CYP96A4, LUT2, CYP81F2, CYP71B10, CYP86A1, MFP2, ECHIA, AT4G16800, AIM1, CTF7, FATB, FaTA, AT4G00520